# Biosynthesis of nucleotide sugars - Mycoplasmopsis synoviae ATCC 25204
KEGG pathway mso01250
Organism: Mycoplasmopsis synoviae ATCC 25204 (Prokaryotes > Bacteria > Mycoplasmatota > Mycoplasmopsis)
The steps and any description are KEGG's general ones. This genome's genes are matched to them by orthology.
Only part of this genome's gene assignments is listed here.
Class: Pathway map

Reactions
  alpha-D-Glucose 6-phosphate <=> D-Fructose 6-phosphate (R13199, EC 5.3.1.9). Catalysed by glucose-6-phosphate isomerase: VY93_02635.
